One subsystem of AGORA2 Streptococcus mutans 8ID3, a genome-scale metabolic model of Streptococcus mutans 8ID3, version 2.01: 26 reactions and 20 genes.

reaction | equation | compartment | EC | gene rule | PMID
acyl-CoA dehydrogenase (Isobutiryl-CoA) | 2 isobutyryl-CoA(4-) + O2 => 2 2-Methylprop-2-enoyl-CoA + 2 H2O | cytosol | 1.3.8.1 | SMU10_RS07435 | -
dihydroxy-acid dehydratase (2,3-dihydroxy-3-methylbutanoate) | (R)-2,3-Dihydroxy-3-methylbutanoate => 3-methyl-2-oxobutanoate + H2O | cytosol | 4.2.1.9 | 857153.3.161.peg | -
3-methyl-2-oxobutanoate synthase | 3-Carboxy-3-hydroxy-4-methylpentanoate + CoA + H+ <=> 3-methyl-2-oxobutanoate + Acetyl-CoA + H2O | cytosol | 2.3.3.13, 4.1.3.12 | 857153.3.650.peg | -
Valine Transaminase | 2-Oxoglutarate + L-valine <=> 3-methyl-2-oxobutanoate + L-glutamate | cytosol | 2.6.1.42, 2.6.1.6 | 857153.3.1345_18.peg | -
Isoleucine Transaminase | 2-Oxoglutarate + L-isoleucine <=> 3-methyl-2-oxopentanoate + L-glutamate | cytosol | 2.6.1.42 | 857153.3.1345_18.peg | -
2-oxoisovalerate dehydrogenase (acylating; 3-methyl-2-oxopentanoate) | 3-methyl-2-oxopentanoate + CoA + NAD+ => 2-methylbutanoyl-CoA(4-) + CO2 + NADH | cytosol | 1.2.1.25 | - | -
(S)-2-methylbutanoyl-CoA:oxygen 2,3-oxidoreductase | 2 2-methylbutanoyl-CoA(4-) + O2 => 2 2-methylcrotonoyl-CoA(4-) + 2 H2O | cytosol | 1.3.8.1 | SMU10_RS07435 | -
Leucine Transaminase | 2-Oxoglutarate + L-leucine <=> 4-methyl-2-oxopentanoate + L-glutamate | cytosol | 2.6.1.42, 2.6.1.6, 2.6.1.67 | 857153.3.1345_18.peg | -
2-oxoisovalerate dehydrogenase (acylating; 4-methyl-2-oxopentaoate) | 4-methyl-2-oxopentanoate + CoA + NAD+ <=> CO2 + Isovaleryl-CoA + NADH | cytosol | 1.2.1.25 | - | -
(2R,3S)-3-methylmalate:NAD+ oxidoreductase | D-erythro-3-Methylmalate + NAD+ => 2-Oxobutanoate + CO2 + NADH | cytosol | - | 857153.3.649.peg | -
(S)-2-Aceto-2-hydroxybutanoate pyruvate-lyase (carboxylating) | 2-Oxobutanoate + Hydroxy ethyl Thiamin diphosphate <=> (S)-2-Aceto-2-hydroxybutanoate + Thiamine diphosphate | cytosol | 2.2.1.6 | 857153.3.425_7.peg or 857153.3.426_6.peg | -
(S)-2-Aceto-2-hydroxybutanoate isomerase | (S)-2-Aceto-2-hydroxybutanoate <=> (R)-3-Hydroxy-3-methyl-2-oxopentanoate | cytosol | 1.1.1.86, 5.4.99.3 | (ilvC or SMU10_RS07170) or (ilvC or SMU10_RS07170) | -
(R)-2,3-Dihydroxy-3-methylpentanoate:NADP+ oxidoreductase | (R)-2,3-Dihydroxy-3-methylpentanoate + NADP+ <=> (R)-3-Hydroxy-3-methyl-2-oxopentanoate + H+ + NADPH | cytosol | 1.1.1.86 | (SMU10_RS07170 or ilvC) or (SMU10_RS07170 or ilvC) | -
ketol-acid reductoisomerase (2-Acetolactate) | (S)-2-Aceto-2-hydroxybutanoate + H+ + NADPH <=> (R)-2,3-Dihydroxy-3-methylpentanoate + NADP+ | cytosol | 1.1.1.86 | 857153.3.424.peg | -
Dihydroxy-acid dehydratase (2,3-dihydroxy-3-methylpentanoate) | (R)-2,3-Dihydroxy-3-methylpentanoate => 3-methyl-2-oxopentanoate + H2O | cytosol | 4.2.1.9 | 857153.3.161.peg | -
pyruvatethiamin diphosphate acetaldehydetransferase | H+ + Pyruvate + Thiamine diphosphate => CO2 + Hydroxy ethyl Thiamin diphosphate | cytosol | 2.2.1.6 | ((ilvN or SMU10_RS07165) and SMU10_RS07160) or SMU10_RS03960 or (SMU10_RS02195 and SMU10_RS02190) or (I6L88_RS07820 or WP_002263092.1) | -
2-Acetolactate pyruvate-lyase (carboxylating) | (S)-2-Acetolactate + Thiamine diphosphate <=> Hydroxy ethyl Thiamin diphosphate + Pyruvate | cytosol | 2.2.1.6 | 857153.3.425_7.peg or 857153.3.426_6.peg | -
acetolactate synthase | H+ + 2 Pyruvate => (S)-2-Acetolactate + CO2 | cytosol | 2.2.1.6 | WP_002263092.1 or I6L88_RS07820 | -
(S)-2-Acetolactate isomerase | (S)-2-Acetolactate <=> 2-Oxo-3-hydroxyisovalerate | cytosol | 5.4.99.3, 1.1.1.86 | 857153.3.424.peg | -
ketol-acid reductoisomerase (2,3-dihydroxy-3-methylbutanoate) | (R)-2,3-Dihydroxy-3-methylbutanoate + NADP+ <=> 2-Oxo-3-hydroxyisovalerate + H+ + NADPH | cytosol | 1.1.1.86 | 857153.3.424.peg | -
ketol-acid reductoisomerase (2,3-dihydroxy-3-methylbutanoate) | (R)-2,3-Dihydroxy-3-methylbutanoate + NADP+ <=> (S)-2-Acetolactate + H+ + NADPH | cytosol | 1.1.1.86 | 857153.3.424.peg | -
Lipoamide synthase | S-Acetyldihydrolipoamide + Thiamine diphosphate => Hydroxy ethyl Thiamin diphosphate + lipoamide | cytosol | 1.2.4.1 | SMU10_RS02195 and SMU10_RS02190 | -
3-isopropylmalate dehydrogenase (EC 1.1.1.85) | 3-Carboxy-2-hydroxy-4-methylpentanoate + NAD+ <=> 3-Carboxy-4-methyl-2-oxopentanoate + H+ + NADH | cytosol | 1.1.1.85 | 857153.3.649.peg | -
2-Oxo-4-methyl-3-carboxypentanoate decarboxylation | 3-Carboxy-4-methyl-2-oxopentanoate + H+ => 4-methyl-2-oxopentanoate + CO2 | cytosol | 1.1.1.85 | - | -
3-isopropylmalate dehydratase | 3-Carboxy-2-hydroxy-4-methylpentanoate <=> 2-Isopropylmaleate + H2O | cytosol | 4.2.1.33 | 857153.3.647_16.peg or 857153.3.648_15.peg | -
2-isopropylmalate hydratase | 2-Isopropylmaleate + H2O <=> 3-Carboxy-3-hydroxy-4-methylpentanoate | cytosol | 4.2.1.33 | 857153.3.647_16.peg or 857153.3.648_15.peg | -

Genes: SMU10_RS07170, ilvC, 857153.3.650.peg, 857153.3.425_7.peg, 857153.3.426_6.peg, WP_002263092.1, I6L88_RS07820, ilvN, SMU10_RS07165, SMU10_RS07160, SMU10_RS03960, SMU10_RS02195, SMU10_RS02190, SMU10_RS07435, 857153.3.424.peg, 857153.3.161.peg, 857153.3.1345_18.peg, 857153.3.649.peg, 857153.3.647_16.peg, 857153.3.648_15.peg

Subsystem: Valine, leucine, and isoleucine metabolism